glutamine synthesis in Arabidopsis thaliana
Subsystem of Arnold2014_fum2_Cold_Loopless_Cyclic (HAHerrmann/FluxSamplingCol0Fum2), a genome-scale metabolic model of Arabidopsis thaliana. It holds 3 reactions and 7 genes.

1. Gln synthetase (GlnS_c), EC 6.3.1.2
   ATP + Glutamate + Ammonia => Glutamine + ADP + H+, proton + Orthophosphate  (cytosol)
   Genes: 8*(GSR 1 [AT5G37600] or GLN1.3 [AT3G17820] or GLN1;4 [AT5G16570] or GSR2 [AT1G66200])

2. Gln synthetase (GlnS_h), EC 6.3.1.2
   Ammonia + ATP + Glutamate => Glutamine + ADP + Orthophosphate + H+, proton  (chloroplast)
   Genes: 8*(GLN1.3 [AT3G17820] or GLN1;5 [AT1G48470] or GS2 [AT5G35630])

3. Gln synthetase (GlnS_m), EC 6.3.1.2
   Glutamate + ATP + Ammonia => ADP + Orthophosphate + H+, proton + Glutamine  (mitochondrion)
   Genes: 8*(GS2 [AT5G35630]) Closed in the default model.

Genes: 8*, GSR 1, GLN1.3, GLN1;4, GSR2, GLN1;5, GS2